Vitamin B6 metabolism in Acinetobacter baumannii AB 2009 04 01 7
Subsystem of AGORA2 Acinetobacter baumannii AB 2009 04 01 7, a genome-scale metabolic model of Acinetobacter baumannii AB 2009 04 01 7, version 2.01. It holds 10 reactions and 8 genes.

1. Erythrose 4-phosphate dehydrogenase (E4PD), EC 1.2.1.72
   D-Erythrose 4-phosphate + H2O + NAD+ ⇌ 4-Phospho-D-erythronate + 2 H+ + NADH  (cytosol)
   Genes: 1221263.3.405.peg

2. Erythronate 4-phosphate (4per) dehydrogenase (PERD), EC 1.1.1.290
   4-Phospho-D-erythronate + NAD+ ⇌ H+ + NADH + 2-Oxo-3-hydroxy-4-phosphobutanoate  (cytosol)
   Genes: 1221263.3.3208_3.peg

3. O-Phospho-4-hydroxy-L-threonine:2-oxoglutarate aminotransferase (OHPBAT), EC 2.6.1.52
   L-glutamate + 2-Oxo-3-hydroxy-4-phosphobutanoate ⇌ 2-Oxoglutarate + O-Phospho-4-hydroxy-L-threonine  (cytosol)
   Genes: 1221263.3.3186.peg

4. 4-Hydroxy-L-threonine synthase (4HTHRS), EC 4.2.3.1
   H2O + O-Phospho-4-hydroxy-L-threonine → 4-Hydroxy-L-threonine + phosphate  (cytosol)
   Genes: B759_RS0102975

5. NAD-dependent threonine 4-phosphate dehydrogenase (PHTHRDH), EC 1.1.1.262
   NAD+ + O-Phospho-4-hydroxy-L-threonine ⇌ 2-Amino-3-oxo-4-phosphonooxybutyrate + H+ + NADH  (cytosol)
   Genes: 1221263.3.2066_6.peg

6. pyridoxine 5-phosphate synthase (PDX5PSYN), EC 2.6.99.2
   3-Amino-2-oxopropyl phosphate + 1-deoxy-D-xylulose 5-phosphate → 2 H2O + H+ + Pyridoxine 5-phosphate + phosphate  (cytosol)
   Genes: 1221263.3.3116.peg

7. Pyridoxine 5-Phosphate Oxidase (PDX5PO), EC 1.4.3.5
   O2 + Pyridoxine 5-phosphate → Hydrogen peroxide + Pyridoxal 5-phosphate  (cytosol)
   Genes: 1221263.3.2926.peg

8. pyridoxine 5-phosphate oxidase (anaerboic (PDX5PO2), EC 1.4.3.5
   NAD+ + Pyridoxine 5-phosphate → H+ + NADH + Pyridoxal 5-phosphate  (cytosol)

9. Pyridoxine biosynthesis glutamine amidotransferase (PLPS), EC 2.4.2.-
   Glyceraldehyde 3-phosphate + L-glutamine + D-ribulose 5-phosphate(2-) → L-glutamate + 3 H2O + H+ + phosphate + Pyridoxal 5-phosphate  (cytosol)

10. Pyridoxamine 5-Phosphate Oxidase (PYAM5POr), EC 1.4.3.5
   H2O + O2 + Pyridoxamine 5-phosphate → Hydrogen peroxide + Ammonium + Pyridoxal 5-phosphate  (cytosol)
   Genes: B759_RS0114985

Genes: B759_RS0102975, 1221263.3.405.peg, 1221263.3.3186.peg, 1221263.3.2926.peg, 1221263.3.3116.peg, 1221263.3.3208_3.peg, 1221263.3.2066_6.peg, B759_RS0114985